# Nitrotoluene degradation - Thermotoga sp. RQ7
KEGG pathway thr00633
Organism: Thermotoga sp. RQ7 (Prokaryotes > Bacteria > Thermotogota > Thermotoga)
The steps and any description are KEGG's general ones. This genome's genes are matched to them by orthology.
Class: Metabolism > Xenobiotics biodegradation and metabolism

Reactions:
  2,4-Diamino-6-nitrotoluene <=> 2,4-Diamino-6-hydroxylaminotoluene (R08034, EC 1.2.7.1). Catalysed by pyruvate ferredoxin oxidoreductase alpha subunit: porA (TRQ7_04880); pyruvate ferredoxin oxidoreductase beta subunit: TRQ7_04875; pyruvate ferredoxin oxidoreductase delta subunit: TRQ7_04885; pyruvate ferredoxin oxidoreductase gamma subunit: TRQ7_04890; anaerobic carbon-monoxide dehydrogenase iron sulfur subunit: TRQ7_02870.
